One subsystem of SRR9220011.asm1 (Gibbons-Lab/2021_microbiome_course_data), a genome-scale metabolic model of an organism or community that the file does not name: 9 reactions and 2 genes.
The model file names no subsystems; reactions are grouped by the subsystem or pathway that their identifiers have in BiGG, VMH, KEGG or MetaCyc, so a group may be only a fragment of its pathway.

- FAD + H2O + D Valine + 2 H+ => 3-Methyl-2-oxobutanoate + FADH2 + Ammonium in the cytosol. D Amino acid dehydrogenase  val D, encoded by k141_20_21.
- D-Arginine + FAD + H2O => 2-Oxoarginine + FADH2 + Ammonium in the cytosol. D Amino acid dehydrogenase  arg D, encoded by k141_20_21.
- FAD + H2O + D-Ornithine => 5-Amino-2-oxopentanoate + FADH2 + Ammonium in the cytosol. D Amino acid dehydrogenase  orn D, encoded by k141_20_21.
- FAD + D-Proline => 1-Pyrroline-2-carboxylate + FADH2 in the cytosol. D Amino acid dehydrogenase  pro D, encoded by k141_20_21.
- 1-Pyrroline-2-carboxylate + 2 H+ + NADPH => NADP+ + L-Proline in the cytosol. Delta1 piperideine 2 carboxylate reductase, no gene assigned.
- FAD + H2O + D-Serine => FADH2 + Hydroxypyruvate + Ammonium in the cytosol. D Amino acid dehydrogenase  ser D, encoded by k141_20_21.
- L-Cysteine <=> D-Cysteine in the cytosol. Cysteine racemase, encoded by k141_169_20.
- L-Methionine <=> D-Methionine in the cytosol. Methionine racemase, encoded by k141_169_20.
- FAD + H2O + D-Methionine => 2-keto-4-methylthiobutyrate + FADH2 + Ammonium in the cytosol. D Amino acid dehydrogenase  D met, encoded by k141_20_21.

Genes: k141_20_21, k141_169_20

Subsystem: Alternate Carbon and Nitrogen source, D Amino acids Metabolism